One subsystem of EMBL GEMs Corynebacterium mastitidis DSM 44356, a genome-scale metabolic model of Corynebacterium mastitidis DSM 44356: 10 reactions and 9 genes.
The model file names no subsystems; reactions are grouped by the subsystem or pathway that their identifiers have in BiGG, VMH, KEGG or MetaCyc, so a group may be only a fragment of its pathway.

1. Folate reductase, EC 1.5.1.3
   NADPH + Folate => 7,8-Dihydrofolate + NADP+  (cytosol)
   Genes: B140_RS0109605

2. Formate-tetrahydrofolate ligase, EC 6.3.4.3
   ATP + Formate + 5,6,7,8-Tetrahydrofolate => 10-Formyltetrahydrofolate + ADP + Phosphate  (cytosol)
   Genes: B140_RS0108355

3. Methenyltetrahydrofolate cyclohydrolase, EC 3.5.4.9
   H2O + 5,10-Methenyltetrahydrofolate <=> 10-Formyltetrahydrofolate + H+  (cytosol)
   Genes: B140_RS0108355 or B140_RS0105930

4. Glycolaldehyde dehydrogenase, EC 1.2.1.21
   Glycolaldehyde + H2O + NAD+ => Glycolate + 2 H+ + NADH  (cytosol)
   Genes: B140_RS0107655

5. Glycine Cleavage System, EC 2.1.2.10
   Glycine + NAD+ + 5,6,7,8-Tetrahydrofolate => CO2 + 5,10-Methylenetetrahydrofolate + NADH + Ammonium  (cytosol)
   Genes: gcvH

6. Methylenetetrahydrofolate dehydrogenase (NADP), EC 1.5.1.5
   5,10-Methylenetetrahydrofolate + NADP+ <=> 5,10-Methenyltetrahydrofolate + NADPH  (cytosol)
   Genes: B140_RS0105930

7. Methylenetetrahydrofolate dehydrogenase  NAD, EC 1.5.1.15
   5,10-Methylenetetrahydrofolate + NAD+ => 5,10-Methenyltetrahydrofolate + NADH  (cytosol)
   Genes: B140_RS0105930

8. 5 10 methylenetetrahydrofolatereductase  NADPH, EC 1.5.1.20
   2 H+ + 5,10-Methylenetetrahydrofolate + NADPH => 5-Methyltetrahydrofolate + NADP+  (cytosol)
   Genes: B140_RS0108200

9. 2-amino-4-hydroxy-6-hydroxymethyldihydropteridine diphosphokinase
   ATP + 2 Amino 4 hydroxy 6 hydroxymethyl 7 8 dihydropteridine => AMP + H+ + 2 Amino 4 hydroxy 6 hydroxymethyl 7 8 dihydropteridine diphosphate  (cytosol)
   Genes: folK

10. Dihydropteroate synthase, EC 2.5.1.15
   4-Aminobenzoate + 2 Amino 4 hydroxy 6 hydroxymethyl 7 8 dihydropteridine diphosphate => Dihydropteroate + Diphosphate  (cytosol)
   Genes: folP or WP_018118733.1

Genes: folP, WP_018118733.1, B140_RS0109605, B140_RS0108355, B140_RS0107655, gcvH, folK, B140_RS0105930, B140_RS0108200

Subsystem: Folate Metabolism